One subsystem of AGORA2 Staphylococcus epidermidis NIH08001, a genome-scale metabolic model of Staphylococcus epidermidis NIH08001, version 2.01: 29 reactions and 33 genes.

- chorismate + L-glutamine -> 4-amino-4-deoxychorismate + L-glutamate in the cytosol. 4-amino-4-deoxychorismate synthase (EC 2.6.1.85), encoded by 1155135.3.981_22.peg or 1155135.3.982_21.peg.
- 4-amino-4-deoxychorismate -> 4-Aminobenzoate + H+ + Pyruvate in the cytosol. 4-aminobenzoate synthase (EC 4.1.3.38), encoded by 1155135.3.980.peg.
- 2-Amino-4-hydroxy-6-hydroxymethyl-7,8-dihydropteridine + 4-Aminobenzoate -> Dihydropteroate + H2O in the cytosol. dihydropteroate synthase (EC 2.5.1.15), encoded by (HMPREF1390_RS00240 or WP_002457105.1) or WP_002456189.1.
- ATP + Dihydropteroate + L-glutamate -> ADP + 7,8-Dihydrofolate + H+ + phosphate in the cytosol. dihydrofolate synthase (EC 6.3.2.12), encoded by 1155135.3.160_11_19.peg.
- 7,8-Dihydrofolate + NADP+ <-> Folate + NADPH in the cytosol. dihydrofolate reductase (EC 1.5.1.3), encoded by WP_032607729.1 or HMPREF1390_RS00110 or HMPREF1390_RS00155 or HMPREF1390_RS09870.
- 7,8-Dihydrofolate + H+ + NADPH <-> NADP+ + 5,6,7,8-Tetrahydrofolate in the cytosol. Dihydrofolate Reductase (EC 1.5.1.3), encoded by 1155135.3.2356_12.peg or 1155135.3.2360_12.peg or 1155135.3.374_12.peg.
- 5-formyltetrahydrofolate(2-) + L-glutamate <-> H+ + N-Formyl-L-glutamate + 5,6,7,8-Tetrahydrofolate in the cytosol. 5-Formyltetrahydrofolate:L-glutamate N-formiminotransferase, encoded by HMPREF1390_RS08815 or fmt [WP_002439455.1].
- ATP + L-glutamate + 5,6,7,8-Tetrahydrofolate -> ADP + H+ + phosphate + Tetrahydrofolyl-[Glu](2) in the cytosol. TetrahydrofolateL-glutamate gamma-ligase (ADP-forming) (EC 6.3.2.17), encoded by 1155135.3.160_11_19.peg.
- ATP + Formate + 5,6,7,8-Tetrahydrofolate -> 10-Formyltetrahydrofolate + ADP + phosphate in the cytosol. Formate-Tetrahydrofolate Ligase (EC 6.3.2.17), encoded by HMPREF1390_RS11250 or EQW00_RS05655 [WP_002440219.1].
- 10-Formyltetrahydrofolate + ATP + 4 L-glutamate -> 10-formyltetrahydrofolate-[Glu](5) + ADP + 3 H2O + H+ + phosphate in the cytosol. Folylpolyglutamate Synthetase (10Fthf) (EC 6.3.2.17), encoded by HMPREF1390_RS10920 and HMPREF1390_RS10920.
- H2O + 5,10-Methenyltetrahydrofolate <-> 10-Formyltetrahydrofolate + H+ in the cytosol. Methenyltetrahydrofolate Cyclohydrolase (EC 3.5.4.9), encoded by (HMPREF1390_RS11250 or EQW00_RS05655 [WP_002440219.1]) or (HMPREF1390_RS08165 and HMPREF1390_RS08165).
- 5-Formiminotetrahydrofolate + L-glutamate <-> N-Formimidoyl-L-glutamate + H+ + 5,6,7,8-Tetrahydrofolate in the cytosol. Glutamate formiminotransferase (EC 2.1.2.5) @ Glutamate formyltransferase, encoded by HMPREF1390_RS08815 or fmt [WP_002439455.1].
- Glycine + NAD+ + 5,6,7,8-Tetrahydrofolate -> CO2 + 5,10-Methylenetetrahydrofolate + NADH + Ammonium in the cytosol. Glycine Cleavage System (EC 2.1.2.10), encoded by purN [WP_001831672.1] or HMPREF1390_RS08210.
- 5-Methyltetrahydrofolate + NADP+ <-> 2 H+ + 5,10-Methylenetetrahydrofolate + NADPH in the cytosol. methylenetetrahydrofolate reductase NADPH2 (EC 1.5.1.20), encoded by HMPREF1390_RS05285.
- 5,10-Methylenetetrahydrofolate + NADP+ <-> 5,10-Methenyltetrahydrofolate + NADPH in the cytosol. Methylenetetrahydrofolate Dehydrogenase (NADP) (EC 1.5.1.5), encoded by HMPREF1390_RS08165 and HMPREF1390_RS08165.
- 5-formyltetrahydrofolate(2-) + H+ <-> H2O + 5,10-Methenyltetrahydrofolate in the cytosol. aminomethyltransferase, encoded by HMPREF1390_RS08210 or purN [WP_001831672.1].
- N2-Formyl-N1-(5-phospho-D-ribosyl)glycinamide + 2 H+ + 5,6,7,8-Tetrahydrofolate <-> N1-(5-Phospho-D-ribosyl)glycinamide + H2O + 5,10-Methenyltetrahydrofolate in the cytosol. rxn03005, encoded by purN [WP_001831672.1] or HMPREF1390_RS08210.
- 2-Amino-4-hydroxy-6-hydroxymethyl-7,8-dihydropteridine diphosphate + 4-Aminobenzoate -> Dihydropteroate + Diphosphate in the cytosol. dihydropteroate synthase (EC 2.5.1.15), encoded by 1155135.3.2352.peg.
- 7,8-dihydroneopterin 3-triphosphate(4-) + 3 H2O -> Dihydroneopterin + 2 H+ + 3 phosphate in the cytosol. alkaline phosphatase (Dihydroneopterin) (EC 3.1.3.1), encoded by EQW00_RS01715 [WP_002456720.1] or uptA [WP_001831584.1] or HMPREF1390_RS03770.
- Dihydroneopterin -> 2-Amino-4-hydroxy-6-hydroxymethyl-7,8-dihydropteridine + glycolaldehyde in the cytosol. dihydroneopterin aldolase (EC 4.1.2.25), encoded by 1155135.3.2353_7.peg.
- 2-Amino-4-hydroxy-6-hydroxymethyl-7,8-dihydropteridine + ATP -> 2-Amino-4-hydroxy-6-hydroxymethyl-7,8-dihydropteridine diphosphate + AMP + H+ in the cytosol. 2-amino-4-hydroxy-6-hydroxymethyldihydropteridine diphosphokinase (EC 2.7.6.3), encoded by 1155135.3.2354.peg.
- meso-2,6-Diaminoheptanedioate + H2O + NADP+ <-> H+ + L-2-Amino-6-oxopimelate + NADPH + Ammonium in the cytosol. Meso-diaminopimelate D-dehydrogenase (EC 1.4.1.16), encoded by 1155135.3.408.peg.
- 7,8-dihydroneopterin 3-triphosphate(4-) + H2O -> Dihydroneopterin monophosphate + H+ + Diphosphate in the cytosol. Dihydroneopterin triphosphate pyrophosphatase (EC 3.6.1.-), no gene assigned.
- Dihydroneopterin monophosphate + H2O -> Dihydroneopterin + phosphate in the cytosol. Dihydroneopterin monophosphate dephosphorylase (EC 3.6.1.-), no gene assigned.
- 5-formyltetrahydrofolate(2-) + ATP -> ADP + 5,10-Methenyltetrahydrofolate + phosphate in the cytosol. 5-Formethyltetrahydrofolate Cyclo-Ligase (EC 6.3.3.2), encoded by EQW00_RS06500 [WP_001831001.1] or HMPREF1390_RS10415.
- GTP + H2O -> Formamidopyrimidine nucleoside triphosphate in the cytosol. GTP 7, 8-8, 9-Dihydrolase (EC 3.5.4.16), encoded by HMPREF1390_RS05895.
- Formamidopyrimidine nucleoside triphosphate + H2O -> 2,5-Diaminopyrimidine nucleoside triphosphate + Formate + H+ in the cytosol. Formamidopyrimidine Nucleoside Triphosphate 7, 8-8, 9-Dihydrolase (EC 3.5.4.16), encoded by HMPREF1390_RS05895.
- 2,5-Diaminopyrimidine nucleoside triphosphate -> 2,5-Diamino-6-(5-triphosphoryl-3,4-trihydroxy-2-oxopentyl)- amino-4-oxopyrimidine in the cytosol. GTP 7, 8-8, 9-Dihydrolase (EC 3.5.4.16), encoded by HMPREF1390_RS05895.
- 7,8-dihydroneopterin 3-triphosphate(4-) + H2O -> 2,5-Diamino-6-(5-triphosphoryl-3,4-trihydroxy-2-oxopentyl)- amino-4-oxopyrimidine in the cytosol. 2-Amino-4-Hydroxy-6- (Erythro-1, 2, 3-Trihydroxypropyl) Dihydropteridine Triphosphate 7, 8-8, 9-Dihydrolase (EC 3.5.4.16), encoded by HMPREF1390_RS05895.

Genes: HMPREF1390_RS08815, fmt, 1155135.3.980.peg, 1155135.3.981_22.peg, 1155135.3.982_21.peg, EQW00_RS01715, uptA, HMPREF1390_RS03770, 1155135.3.408.peg, WP_032607729.1, HMPREF1390_RS00110, HMPREF1390_RS00155, HMPREF1390_RS09870, 1155135.3.2356_12.peg, 1155135.3.2360_12.peg, 1155135.3.374_12.peg, 1155135.3.160_11_19.peg, 1155135.3.2353_7.peg, HMPREF1390_RS00240, WP_002457105.1, WP_002456189.1, 1155135.3.2352.peg, HMPREF1390_RS08210, purN, HMPREF1390_RS10920, EQW00_RS06500, HMPREF1390_RS10415, HMPREF1390_RS11250, EQW00_RS05655, 1155135.3.2354.peg, HMPREF1390_RS05285, HMPREF1390_RS08165, HMPREF1390_RS05895

Subsystem: Folate metabolism